One subsystem of Path2Models BMID000000142083, a genome-scale metabolic model of Bacillus megaterium WSH-002: 3 reactions and 3 genes.
The model assigns no subsystems; reactions are grouped by the KEGG pathway of their KEGG reaction, so a group may be only a fragment of its pathway. Arrows are two-way because the pipeline did not curate directions.

- H(+) + NADH(2-) + trans-3-Chloroallyl aldehyde ⇌ 3-chloroprop-2-en-1-ol + NAD(+) in the intracellular. trans-3-Chloro-2-propene-1-ol:NAD+ oxidoreductase (EC 1.1.1.1), encoded by BMWSH_1505.
- H(+) + NADH(2-) + cis-3-Chloroallyl aldehyde ⇌ cis-3-chloroprop-2-en-1-ol + NAD(+) in the intracellular. cis-3-chloro-2-propene-1-ol:NAD+ oxidoreductase (EC 1.1.1.1), encoded by BMWSH_1505.
- H(+) + glycolate + Cl(-) ⇌ chloroacetate + H2O in the intracellular. Chloroacetic acid halidohydrolase (EC 3.8.1.10, 3.8.1.2, 3.8.1.3, 3.8.1.9), encoded by BMWSH_3677 or BMWSH_4234.

Genes: BMWSH_1505, BMWSH_3677, BMWSH_4234

Subsystem: Chloroalkane and chloroalkene degradation